One subsystem of AGORA2 Helicobacter pylori GAM250T, a genome-scale metabolic model of Helicobacter pylori GAM250T, version 2.01: 4 reactions and 2 genes.
Reactions are grouped by the subsystem they have in other AGORA2 strains.

1. Coniferyl aldehyde:NADP oxidoreductase
   Coniferaldehyde + H2O + NADP+ ⇌ Ferulate + 2 H+ + NADPH  (cytoplasm)
   Genes: WP_001949882.1 or HMPREF1412_RS05965

2. Coniferyl aldehyde:NAD oxidoreductase
   Coniferaldehyde + H2O + NAD+ ⇌ Ferulate + 2 H+ + NADH  (cytoplasm)
   Genes: HMPREF1412_RS05965 or WP_001949882.1

3. sinapoyl aldehyde:NADP oxidoreductase
   H2O + NADP+ + Sinapaldehyde ⇌ 2 H+ + NADPH + Sinapate  (cytoplasm)
   Genes: WP_001949882.1 or HMPREF1412_RS05965

4. sinapoyl aldehyde:NAD oxidoreductase
   H2O + NAD+ + Sinapaldehyde ⇌ 2 H+ + NADH + Sinapate  (cytoplasm)
   Genes: WP_001949882.1 or HMPREF1412_RS05965

Subsystem: Phenylpropanoid biosynthesis